AGORA2 Salmonella enterica subsp enterica serovar Agona str 65 H 72: Flavonoid, isoflavonoid, and polyphenol metabolism
Organism: Salmonella enterica subsp enterica serovar Agona str 65 H 72
21 reactions and 20 genes.

- S-Adenosyl-L-methionine + zymosterol ⇌ S-Adenosyl-L-homocysteine + Fecosterol + proton in the cytosol. S-Adenosyl-L-methionine:zymosterol C-methyltransferase, encoded by SA65_RS08560 or WP_000816247.1.
- S-Adenosyl-L-methionine + Cycloartenol ⇌ 24-Methylenecycloartanol + S-Adenosyl-L-homocysteine + proton in the cytosol. S-Adenosyl-L-methionine: Cycloartenol Methyltransferase, encoded by SA65_RS08560 or WP_000816247.1.
- Protein N6,N6-dimethyl-L-lysine + S-Adenosyl-L-methionine ⇌ Protein N6,N6,N6-trimethyl-L-lysine + S-Adenosyl-L-homocysteine in the cytosol. S-Adenosyl-L-methionine:cytochrome-c-L-lysine N6-methyltransferase, encoded by SA65_RS12100.
- S-Adenosyl-L-methionine + Calmodulin L-lysine ⇌ S-Adenosyl-L-homocysteine + Calmodulin N6-methyl-L-lysine + proton in the cytosol. S-Adenosyl-L-methionine:calmodulin-L-lysine N6-methyltransferase, encoded by SA65_RS12100.
- 16-Methoxy-2,3-dihydro-3-hydroxytabersonine + S-Adenosyl-L-methionine ⇌ S-Adenosyl-L-homocysteine + Deacetoxyvindoline + proton in the cytosol. S-adenosyl-L-methionine:16-methoxy-2,3-dihydro-3-hydroxytabersonine N-methyltransferase, encoded by SA65_RS26140 or WP_000805486.1.
- S-Adenosyl-L-methionine + Apigenin ⇌ Acacetin + S-Adenosyl-L-homocysteine + proton in the cytosol. S-Adenosyl-L-methionine:5,7,4-trihydroxyflavone 4-O-methyltransferase, encoded by WP_000098879.1 or SA65_RS10090.
- Caffeoyl-CoA + Pelargonidin 3,5-di-beta-D-glucoside ⇌ Coenzyme A + proton + Pelargonidin 3-glucoside 5-caffeoylglucoside in the cytosol. hydroxycinnamoyl-CoA:anthocyanidin 3,5-diglucoside 5-O-glucoside-6-O-hydroxycinnamoyltransferase, encoded by SA65_RS24285.
- Caffeoyl-CoA + Delphinidin 3,5-diglucoside ⇌ Coenzyme A + Delphinidin 3-glucoside 5-caffoyl-glucoside + proton in the cytosol. hydroxycinnamoyl-CoA:anthocyanidin 3,5-diglucoside 5-O-glucoside-6-O-hydroxycinnamoyltransferase, encoded by SA65_RS24285.
- 4-coumaroyl-CoA(4-) + Pelargonidin 3,5-di-beta-D-glucoside ⇌ Pelargonidin 3-O-beta-D-glucoside 5-O-(6-coumaroyl-beta-D-glucoside) + Coenzyme A in the cytosol. hydroxycinnamoyl-CoA:anthocyanidin 3,5-diglucoside 5-O-glucoside-6-O-hydroxycinnamoyltransferase, encoded by SA65_RS24285.
- 4-coumaroyl-CoA(4-) + Delphinidin 3,5-diglucoside ⇌ Delphinidin 3-O-beta-D-glucoside 5-O-(6-coumaroyl-beta-D-glucoside) + Coenzyme A in the cytosol. hydroxycinnamoyl-CoA:anthocyanidin 3,5-diglucoside 5-O-glucoside-6-O-hydroxycinnamoyltransferase, encoded by SA65_RS24285.
- Caffeoyl-CoA + Cyanin ⇌ Cyanidin 3-glucoside 5-caffeoylglucoside + Coenzyme A + proton in the cytosol. hydroxycinnamoyl-CoA:anthocyanidin 3,5-diglucoside 5-O-glucoside-6-O-hydroxycinnamoyltransferase, encoded by SA65_RS24285.
- 4-coumaroyl-CoA(4-) + Cyanin ⇌ Cyanidin 3-O-beta-D-glucoside 5-O-(6-coumaroyl-beta-D-glucoside) + Coenzyme A in the cytosol. hydroxycinnamoyl-CoA:anthocyanidin 3,5-diglucoside 5-O-glucoside-6-O-hydroxycinnamoyltransferase, encoded by SA65_RS24285.
- Kievitone hydrate ⇌ Water + Kievitone in the cytosol. Kievitone-hydrate hydro-lyase, encoded by SA65_RS15485.
- 4-Methylumbelliferyl acetate + Water ⇌ Acetate + proton + Hymecromone in the cytosol. 4-Methylumbelliferyl-acetate acylhydrolase, encoded by SA65_RS18895 or WP_000801780.1.
- anthranilate + Malonyl-CoA ⇌ Coenzyme A + N-Malonylanthranilate in the cytosol. Malonyl-CoA:anthranilate N-malonyltransferase, encoded by SA65_RS27225 or WP_001186676.1.
- Nicotinamide adenine dinucleotide + (R)-Mandelate ⇌ Benzoylformate + proton + Nicotinamide adenine dinucleotide - reduced in the cytosol. (R)-mandelate:NAD+ 2-oxidoreductase, encoded by WP_000799940.1 or WP_001289141.1 or SA65_RS13705.
- O2 + Quercetin ⇌ 2-Protocatechoylphloroglucinolcarboxylate + carbon monoxide in the cytosol. quercetin:oxygen 2,3-oxidoreductase (decyclizing), encoded by WP_000809966.1 or WP_000639780.1.
- Water + Nicotinamide adenine dinucleotide + (R)-(+)-Citronellal ⇌ Citronellate + 2 proton + Nicotinamide adenine dinucleotide - reduced in the cytosol. (R)-(+)-Citronellal:NAD+ Oxidoreductase, encoded by WP_000799940.1 or WP_001289141.1 or SA65_RS13705.
- Water + Nicotinamide adenine dinucleotide + (S)-3,7-Dimethyloct-6-enal ⇌ Citronellate + 2 proton + Nicotinamide adenine dinucleotide - reduced in the cytosol. (S)-(-)-Citronellal:NAD+ Oxidoreductase, encoded by WP_000799940.1 or WP_001289141.1 or SA65_RS13705.
- Violaxanthin ⇌ Neoxanthin in the cytosol. violaxanthin-neoxanthin isomerase (epoxide-opening), encoded by SA65_RS27165 or SA65_RS24860.
- 9-cis-Neoxanthin ⇌ 9-cis-Violaxanthin in the cytosol. violaxanthin-neoxanthin isomerase (epoxide-opening), encoded by SA65_RS24860 or SA65_RS27165.

Genes: SA65_RS08560, WP_000816247.1, SA65_RS12100, SA65_RS24285, SA65_RS15485, SA65_RS18895, WP_000801780.1, SA65_RS27225, WP_001186676.1, SA65_RS26140, WP_000805486.1, WP_000799940.1, WP_001289141.1, SA65_RS13705, WP_000809966.1, WP_000639780.1, WP_000098879.1, SA65_RS10090, SA65_RS27165, SA65_RS24860